A KEGG organism pathway
Organism: Ureaplasma parvum serovar 3 ATCC 27815 (Prokaryotes > Bacteria > Mycoplasmatota > Ureaplasma)
Derived from the reference map by orthology, which does not show that the pathway is active here.

Reaction sequence 1 (genes listed for only part of it)
Step 1: Glycerone phosphate <=> D-Glyceraldehyde 3-phosphate. D-Glyceraldehyde 3-phosphate <=> Glycerone phosphate (R01015, EC 5.3.1.1). Catalysed by triosephosphate isomerase (TIM): tpiA (UPA3_0188).
Step 2: D-Glyceraldehyde 3-phosphate <=> 3-Phospho-D-glyceroyl phosphate. Reaction R01061 or R01063. No gene is listed for this step.
Step 3: 3-Phospho-D-glyceroyl phosphate <=> 3-Phospho-D-glycerate. ATP + 3-Phospho-D-glycerate <=> ADP + 3-Phospho-D-glyceroyl phosphate (R01512, EC 2.7.2.3). Catalysed by phosphoglycerate kinase: pgk (UPA3_0289).
Step 4: 3-Phospho-D-glycerate <=> 2-Phospho-D-glycerate. 2-Phospho-D-glycerate <=> 3-Phospho-D-glycerate (R01518, EC 5.4.2.12). Catalysed by 2,3-bisphosphoglycerate-independent phosphoglycerate mutase: gpmI (UPA3_0189).
Step 5: 2-Phospho-D-glycerate <=> Phosphoenolpyruvate. 2-Phospho-D-glycerate <=> Phosphoenolpyruvate + H2O (R00658, EC 4.2.1.11). Catalysed by enolase 1/2/3: eno (UPA3_0191).
Step 6: Phosphoenolpyruvate => Pyruvate. ATP + Pyruvate <=> ADP + Phosphoenolpyruvate (R00200, EC 2.7.1.40). Catalysed by pyruvate kinase: pyk (UPA3_0193).

Reaction sequence 2 (genes listed for only part of it)
Step 1: D-Fructose 6-phosphate + D-Glyceraldehyde 3-phosphate <=> D-Erythrose 4-phosphate + D-Xylulose 5-phosphate (R01067, EC 2.2.1.1). Catalysed by transketolase: tkt (UPA3_0625).
Step 2: D-Erythrose 4-phosphate + D-Fructose 6-phosphate <=> Sedoheptulose 7-phosphate + D-Glyceraldehyde 3-phosphate. Reaction R08575. No gene is listed for this step.
Step 3: Sedoheptulose 7-phosphate + D-Glyceraldehyde 3-phosphate <=> D-Ribose 5-phosphate + D-Xylulose 5-phosphate (R01641, EC 2.2.1.1). Catalysed by transketolase: tkt.
Step 4: D-Xylulose 5-phosphate <=> D-Ribulose 5-phosphate. D-Ribulose 5-phosphate <=> D-Xylulose 5-phosphate (R01529, EC 5.1.3.1). Catalysed by ribulose-phosphate 3-epimerase: UPA3_0475.
Step 5: D-Ribulose 5-phosphate <=> D-Ribose 5-phosphate. D-Ribose 5-phosphate <=> D-Ribulose 5-phosphate (R01056, EC 5.3.1.6). Catalysed by ribose 5-phosphate isomerase B: UPA3_0006.

Reaction sequence 3 (genes listed for only part of it)
Step 1: D-Ribulose 5-phosphate + Formaldehyde <=> D-arabino-Hex-3-ulose 6-phosphate. Reaction R05338. No gene is listed for this step.
Step 2: D-arabino-Hex-3-ulose 6-phosphate <=> D-Fructose 6-phosphate. Reaction R05339. No gene is listed for this step.
Step 3: D-Fructose 6-phosphate <=> D-Fructose 1,6-bisphosphate. ATP + D-Fructose 6-phosphate <=> ADP + D-Fructose 1,6-bisphosphate (R00756, EC 2.7.1.11). Catalysed by 6-phosphofructokinase 1: UPA3_0192.
Step 4: D-Fructose 1,6-bisphosphate <=> D-Glyceraldehyde 3-phosphate. D-Fructose 1,6-bisphosphate <=> Glycerone phosphate + D-Glyceraldehyde 3-phosphate (R01068, EC 4.1.2.13). Catalysed by fructose-bisphosphate aldolase, class II: fba (UPA3_0636).

Further reactions
  L-Methionine => S-Adenosyl-L-methionine. Orthophosphate + Diphosphate + S-Adenosyl-L-methionine <=> ATP + L-Methionine + H2O (R00177, EC 2.5.1.6). Catalysed by S-adenosylmethionine synthetase: metK (UPA3_0429).
  S-Adenosyl-L-homocysteine => S-Ribosyl-L-homocysteine. S-Adenosyl-L-homocysteine + H2O <=> S-Ribosyl-L-homocysteine + Adenine (R00194, EC 3.2.2.9). Catalysed by adenosylhomocysteine nucleosidase: mtnN (UPA3_0489).
  D-Ribose 5-phosphate => 5-Phospho-alpha-D-ribose 1-diphosphate. ATP + D-Ribose 5-phosphate <=> AMP + 5-Phospho-alpha-D-ribose 1-diphosphate (R01049, EC 2.7.6.1). Catalysed by ribose-phosphate pyrophosphokinase: prs (UPA3_0199).
  L-Aspartate => L-Asparagine. ATP + L-Aspartate + Ammonia <=> AMP + Diphosphate + L-Asparagine (R00483, EC 6.3.1.1). Catalysed by aspartate--ammonia ligase: asnA (UPA3_0379).

Name of this pathway: Biosynthesis of amino acids - Ureaplasma parvum serovar 3 ATCC 27815
KEGG pathway upa01230
Class: Pathway map

Modules complete in this genome
  PRPP biosynthesis, ribose-5P => PRPP (M00005)
